Cardiolipin Biosynthesis CL(14:0/18:0/i-18:0/i-19:0) (SMP0200815)

Organism: Homo sapiens
Category: Metabolite Pathway / Metabolic

Description:
Cardiolipin (CL) is an important component of the inner mitochondrial membrane where it constitutes about 20% of the total lipid composition. It is essential for the optimal function of numerous enzymes that are involved in mitochondrial energy metabolism (Wikipedia). Cardiolipin biosynthesis occurs mainly in the mitochondria, but there also exists an alternative synthesis route for CDP-diacylglycerol that takes place in the endoplasmic reticulum. This second route may supplement this pathway. All membrane-localized enzymes are coloured dark green in the image. First, dihydroxyacetone phosphate (or glycerone phosphate) from glycolysis is used by the cytosolic enzyme glycerol-3-phosphate dehydrogenase [NAD(+)] to synthesize sn-glycerol 3-phosphate. Second, the mitochondrial outer membrane enzyme glycerol-3-phosphate acyltransferase esterifies an acyl-group to the sn-1 position of sn-glycerol 3-phosphate to form 1-acyl-sn-glycerol 3-phosphate (lysophosphatidic acid or LPA). Third, the enzyme 1-acyl-sn-glycerol-3-phosphate acyltransferase converts LPA into phosphatidic acid (PA or 1,2-diacyl-sn-glycerol 3-phosphate) by esterifying an acyl-group to the sn-2 position of the glycerol backbone. PA is then transferred to the inner mitochondrial membrane to continue cardiolipin synthesis. Fourth, magnesium-dependent phosphatidate cytidylyltransferase catalyzes the conversion of PA into CDP-diacylglycerol. Fifth, CDP-diacylglycerol--glycerol-3-phosphate 3-phosphatidyltransferase synthesizes phosphatidylglycerophosphate (PGP). Sixth, phosphatidylglycerophosphatase and protein-tyrosine phosphatase dephosphorylates PGP to form phosphatidylglycerol (PG). Last, cardiolipin synthase catalyzes the synthesis of cardiolipin by transferring a phosphatidyl group from a second CDP-diacylglycerol to PG. It requires a divalent metal cation cofactor.

Reactions among these elements:
1. Dihydroxyacetone phosphate + NADH => Glycerol 3-phosphate + NAD; catalysed by Glycerol-3-phosphate dehydrogenase [NAD(+)], cytoplasmic (GPD1)
2. CDP-DG(14:0/18:0) + Glycerol 3-phosphate => PGP(14:0/18:0) + Cytidine monophosphate; catalysed by CDP-diacylglycerol--glycerol-3-phosphate 3-phosphatidyltransferase, mitochondrial
3. Tetradecanoyl-CoA  + Glycerol 3-phosphate => Coenzyme A + LysoPA(14:0/0:0); catalysed by Glycerol-3-phosphate acyltransferase (GPAM), glycerol-3-phosphate acyltransferase
4. LysoPA(14:0/0:0) + Stearoyl-CoA => Coenzyme A + PA(14:0/18:0); catalysed by 1-Acyl-sn-glycerol-3-phosphate acyltransferase epsilon

Proteins:
Glycerol-3-phosphate dehydrogenase [NAD(+)], cytoplasmic (GPD1, P21695); 1-Acyl-sn-glycerol-3-phosphate acyltransferase epsilon (AGPAT5, Q9NUQ2); Phosphatidate cytidylyltransferase 2 (CDS2, O95674); CDP-diacylglycerol--glycerol-3-phosphate 3-phosphatidyltransferase, mitochondrial (PGS1, Q32NB8); Phosphatidylglycerophosphatase and protein-tyrosine phosphatase 1 (PTPMT1, Q8WUK0); Cardiolipin synthase (CRLS1, Q9UJA2); Glycerol-3-phosphate acyltransferase

Genes in the diagram:
GPAM

Metabolites:
CDP-DG(14:0/18:0); CDP-DG(i-18:0/i-19:0); Coenzyme A; Cytidine monophosphate; Cytidine triphosphate; Dihydroxyacetone phosphate; Glycerol 3-phosphate; Hydrogen Ion; LysoPA(14:0/0:0); NAD; NADH; PA(14:0/18:0); PG(16:0/16:0); PGP(14:0/18:0); Phosphate; Pyrophosphate; Stearoyl-CoA; Tetradecanoyl-CoA ; Water

References:
PMID 16678169, PMID 21173190, PMID 22409430, PMID 16460752, PMID 24549054, PMID 7772607, PMID 14702039, PMID 17974005